# Metabolic pathways - Bacillus cytotoxicus (part 3 of 7)
KEGG pathway bcy01100
Organism: Bacillus cytotoxicus (Prokaryotes > Bacteria > Bacilli > Bacillus)
Genes are placed on KEGG's reference pathway by orthology. The organism may not use every step.

NAD biosynthesis, aspartate => quinolinate => NAD (module M00115, complete in this genome)
(3) Quinolinate <=> Nicotinate D-ribonucleotide. Nicotinate D-ribonucleotide + Diphosphate + CO2 <=> Quinolinate + 5-Phospho-alpha-D-ribose 1-diphosphate (R03348, EC 2.4.2.19). Catalysed by nicotinate-nucleotide pyrophosphorylase (carboxylating): Bcer98_3144.
(4) Nicotinate D-ribonucleotide <=> Deamino-NAD+. ATP + Nicotinate D-ribonucleotide <=> Diphosphate + Deamino-NAD+ (R03005, EC 2.7.7.18). Catalysed by nicotinate-nucleotide adenylyltransferase: Bcer98_3058.
(5) Deamino-NAD+ <=> NAD+. ATP + Deamino-NAD+ + Ammonia <=> AMP + Diphosphate + NAD+ (R00189, EC 6.3.1.5). Catalysed by NAD+ synthase: Bcer98_1510.

Pantothenate biosynthesis, valine/L-aspartate => pantothenate (module M00119, complete in this genome)
(1) L-Valine <=> 3-Methyl-2-oxobutanoic acid. Reaction R01214 (Bcer98_1444), as in step 5 of module M00019.
(2) 3-Methyl-2-oxobutanoic acid <=> 2-Dehydropantoate. 5,10-Methylenetetrahydrofolate + 3-Methyl-2-oxobutanoic acid + H2O <=> Tetrahydrofolate + 2-Dehydropantoate (R01226, EC 2.1.2.11). Catalysed by 3-methyl-2-oxobutanoate hydroxymethyltransferase: Bcer98_1262.
(3) 2-Dehydropantoate <=> (R)-Pantoate. (R)-Pantoate + NADP+ <=> 2-Dehydropantoate + NADPH + H+ (R02472, EC 1.1.1.169). Catalysed by 2-dehydropantoate 2-reductase: Bcer98_2570.
(4) New starting compound: L-Aspartate <=> beta-Alanine. L-Aspartate <=> beta-Alanine + CO2 (R00489, EC 4.1.1.11). Catalysed by aspartate 1-decarboxylase: Bcer98_1264.
(5) (R)-Pantoate + beta-Alanine <=> Pantothenate. ATP + (R)-Pantoate + beta-Alanine <=> AMP + Diphosphate + Pantothenate (R02473, EC 6.3.2.1). Catalysed by pantoate--beta-alanine ligase: Bcer98_1263.

Pentose phosphate pathway, non-oxidative phase, fructose-6P => ribose-5P (module M00007, complete in this genome)
(1) D-Fructose 6-phosphate + D-Glyceraldehyde 3-phosphate <=> D-Erythrose 4-phosphate + D-Xylulose 5-phosphate (R01067, EC 2.2.1.1). Catalysed by transketolase: Bcer98_2336.
(2) D-Erythrose 4-phosphate + D-Fructose 6-phosphate <=> Sedoheptulose 7-phosphate + D-Glyceraldehyde 3-phosphate. Sedoheptulose 7-phosphate + D-Glyceraldehyde 3-phosphate <=> D-Erythrose 4-phosphate + D-Fructose 6-phosphate (R08575, EC 2.2.1.2). Catalysed by transaldolase: Bcer98_0565.
(3) Sedoheptulose 7-phosphate + D-Glyceraldehyde 3-phosphate <=> D-Ribose 5-phosphate + D-Xylulose 5-phosphate (R01641, EC 2.2.1.1). Catalysed by transketolase: Bcer98_2336.
(4) D-Xylulose 5-phosphate <=> D-Ribulose 5-phosphate. D-Ribulose 5-phosphate <=> D-Xylulose 5-phosphate (R01529, EC 5.1.3.1). Catalysed by ribulose-phosphate 3-epimerase: Bcer98_2512.
(5) D-Ribulose 5-phosphate <=> D-Ribose 5-phosphate. D-Ribose 5-phosphate <=> D-Ribulose 5-phosphate (R01056, EC 5.3.1.6). Catalysed by ribose 5-phosphate isomerase B: Bcer98_3837.

Coenzyme A biosynthesis, pantothenate => CoA (module M00120, complete in this genome)
(1) Pantothenate <=> D-4'-Phosphopantothenate. ATP + Pantothenate <=> ADP + D-4'-Phosphopantothenate (R03018, EC 2.7.1.33). Catalysed by type III pantothenate kinase: Bcer98_0061; type II pantothenate kinase: Bcer98_1989.
(2) D-4'-Phosphopantothenate <=> (R)-4'-Phosphopantothenoyl-L-cysteine. CTP + D-4'-Phosphopantothenate + L-Cysteine <=> CMP + Diphosphate + (R)-4'-Phosphopantothenoyl-L-cysteine (R04231, EC 6.3.2.5). Catalysed by phosphopantothenoylcysteine decarboxylase / phosphopantothenate---cysteine ligase: Bcer98_2521.
(3) (R)-4'-Phosphopantothenoyl-L-cysteine <=> Pantetheine 4'-phosphate. (R)-4'-Phosphopantothenoyl-L-cysteine <=> Pantetheine 4'-phosphate + CO2 (R03269, EC 4.1.1.36). Catalysed by phosphopantothenoylcysteine decarboxylase / phosphopantothenate---cysteine ligase: Bcer98_2521.
(4) Pantetheine 4'-phosphate <=> Dephospho-CoA. ATP + Pantetheine 4'-phosphate <=> Diphosphate + Dephospho-CoA (R03035, EC 2.7.7.3). Catalysed by pantetheine-phosphate adenylyltransferase: Bcer98_2632.
(5) Dephospho-CoA <=> CoA. ATP + Dephospho-CoA <=> ADP + CoA (R00130, EC 2.7.1.24). Catalysed by dephospho-CoA kinase: Bcer98_3269.

Biotin biosynthesis, pimeloyl-ACP/CoA => biotin (module M00123, complete in this genome)
(1) Pimeloyl-[acyl-carrier protein] <=> 8-Amino-7-oxononanoate. Pimeloyl-[acyl-carrier protein] + L-Alanine <=> 8-Amino-7-oxononanoate + Acyl-carrier protein + CO2 (R10124, EC 2.3.1.47). Catalysed by 8-amino-7-oxononanoate synthase: Bcer98_2816.
(2) New starting compound: Pimeloyl-CoA <=> 8-Amino-7-oxononanoate. Pimeloyl-CoA + L-Alanine <=> 8-Amino-7-oxononanoate + CoA + CO2 (R03210, EC 2.3.1.47). Catalysed by 8-amino-7-oxononanoate synthase: Bcer98_2816.
(3) 8-Amino-7-oxononanoate <=> 7,8-Diaminononanoate. S-Adenosyl-L-methionine + 8-Amino-7-oxononanoate <=> S-Adenosyl-4-methylthio-2-oxobutanoate + 7,8-Diaminononanoate (R03231, EC 2.6.1.62). Catalysed by adenosylmethionine---8-amino-7-oxononanoate aminotransferase: Bcer98_2818.
(4) 7,8-Diaminononanoate <=> Dethiobiotin. ATP + 7,8-Diaminononanoate + CO2 <=> ADP + Orthophosphate + Dethiobiotin (R03182, EC 6.3.3.3). Catalysed by dethiobiotin synthetase: Bcer98_2817.
(5) Dethiobiotin <=> Biotin. Dethiobiotin + Sulfur donor + 2 S-Adenosyl-L-methionine + 2 e- + 2 H+ <=> Biotin + 2 L-Methionine + 2 5'-Deoxyadenosine (R01078, EC 2.8.1.6). Catalysed by biotin synthase: Bcer98_2813.

Molybdenum cofactor biosynthesis, GTP => molybdenum cofactor (module M00880, complete in this genome)
(1) GTP <=> (8S)-3',8-Cyclo-7,8-dihydroguanosine 5'-triphosphate. GTP + S-Adenosyl-L-methionine + Reduced acceptor <=> (8S)-3',8-Cyclo-7,8-dihydroguanosine 5'-triphosphate + 5'-Deoxyadenosine + L-Methionine + Acceptor (R09394, EC 4.1.99.22). Catalysed by GTP 3',8-cyclase: Bcer98_3397.
(2) (8S)-3',8-Cyclo-7,8-dihydroguanosine 5'-triphosphate <=> Precursor Z. (8S)-3',8-Cyclo-7,8-dihydroguanosine 5'-triphosphate + H2O <=> Precursor Z + Diphosphate (R11372, EC 4.6.1.17). Catalysed by cyclic pyranopterin monophosphate synthase: Bcer98_3395.
(3) Precursor Z <=> Molybdopterin. Precursor Z + 2 Thiocarboxy-[sulfur-carrier protein] <=> Molybdopterin + 2 Sulfur-carrier protein (R09395, EC 2.8.1.12). Catalysed by molybdopterin synthase catalytic subunit: Bcer98_3392.
(4) Molybdopterin <=> Adenylated molybdopterin. ATP + Molybdopterin <=> Diphosphate + Adenylated molybdopterin (R09726, EC 2.7.7.75). Catalysed by molybdopterin adenylyltransferase: Bcer98_3434.
(5) Adenylated molybdopterin <=> Molybdoenzyme molybdenum cofactor. Adenylated molybdopterin + Molybdate <=> Molybdoenzyme molybdenum cofactor + AMP + H2O (R09735, EC 2.10.1.1). Catalysed by molybdopterin molybdotransferase: Bcer98_3394.

Adenine ribonucleotide biosynthesis, IMP => ADP,ATP (module M00049, complete in this genome)
(1) IMP <=> N6-(1,2-Dicarboxyethyl)-AMP. GTP + IMP + L-Aspartate <=> GDP + Orthophosphate + N6-(1,2-Dicarboxyethyl)-AMP (R01135, EC 6.3.4.4). Catalysed by adenylosuccinate synthase: Bcer98_4007.
(2) N6-(1,2-Dicarboxyethyl)-AMP <=> AMP. N6-(1,2-Dicarboxyethyl)-AMP <=> Fumarate + AMP (R01083, EC 4.3.2.2). Catalysed by adenylosuccinate lyase: Bcer98_0269.
(3) AMP <=> ADP. ATP + AMP <=> 2 ADP (R00127, EC 2.7.4.3). Catalysed by adenylate kinase: Bcer98_0125.
(4) ADP <=> ATP. ATP + NDP <=> ADP + Nucleoside triphosphate (R00331, EC 2.7.4.6). Catalysed by nucleoside-diphosphate kinase: Bcer98_1238.

Polyamine biosynthesis, arginine => agmatine => putrescine => spermidine (module M00133, complete in this genome)
(1) L-Arginine <=> Agmatine. L-Arginine <=> Agmatine + CO2 (R00566, EC 4.1.1.19). Catalysed by arginine decarboxylase: Bcer98_2664.
(2) Agmatine <=> Putrescine. Agmatine + H2O <=> Putrescine + Urea (R01157, EC 3.5.3.11). Catalysed by agmatinase: Bcer98_3883.
(3) New starting compound: S-Adenosyl-L-methionine <=> S-Adenosylmethioninamine. Reaction R00178 (Bcer98_3267), as in step 2 of module M00034.
(4) S-Adenosylmethioninamine + Putrescine <=> Spermidine. Reaction R01920 (Bcer98_3884), as in step 3 of module M00034.

C1-unit interconversion, prokaryotes (module M00140, complete in this genome)
(1) Tetrahydrofolate <=> 5,10-Methylenetetrahydrofolate. 5,10-Methylenetetrahydrofolate + Glycine + H2O <=> Tetrahydrofolate + L-Serine (R00945, EC 2.1.2.1). Catalysed by glycine hydroxymethyltransferase: Bcer98_3835.
(2) 5,10-Methylenetetrahydrofolate <=> 5,10-Methenyltetrahydrofolate. 5,10-Methylenetetrahydrofolate + NADP+ <=> 5,10-Methenyltetrahydrofolate + NADPH (R01220, EC 1.5.1.5). Catalysed by methylenetetrahydrofolate dehydrogenase (NADP+) / methenyltetrahydrofolate cyclohydrolase: Bcer98_2874.
(3) 5,10-Methenyltetrahydrofolate <=> 10-Formyltetrahydrofolate. 5,10-Methenyltetrahydrofolate + H2O <=> 10-Formyltetrahydrofolate + H+ (R01655, EC 3.5.4.9). Catalysed by methylenetetrahydrofolate dehydrogenase (NADP+) / methenyltetrahydrofolate cyclohydrolase: Bcer98_2874.
(4) 10-Formyltetrahydrofolate <=> Tetrahydrofolate. Tetrahydrofolate + Formate + ATP <=> ADP + Orthophosphate + 10-Formyltetrahydrofolate (R00943, EC 6.3.4.3). Catalysed by formate--tetrahydrofolate ligase: Bcer98_1593.

Histidine degradation, histidine => N-formiminoglutamate => glutamate (module M00045, complete in this genome)
(1) L-Histidine <=> Urocanate. L-Histidine <=> Urocanate + Ammonia (R01168, EC 4.3.1.3). Catalysed by histidine ammonia-lyase: Bcer98_2312.
(2) Urocanate <=> 4-Imidazolone-5-propanoate. 4-Imidazolone-5-propanoate <=> Urocanate + H2O (R02914, EC 4.2.1.49). Catalysed by urocanate hydratase: Bcer98_2311.
(3) 4-Imidazolone-5-propanoate <=> N-Formimino-L-glutamate. 4-Imidazolone-5-propanoate + H2O <=> N-Formimino-L-glutamate (R02288, EC 3.5.2.7). Catalysed by imidazolonepropionase: Bcer98_2310.
(4) N-Formimino-L-glutamate <=> N-Formyl-L-glutamate. Reaction R02286. No gene is listed for this step.
(5) N-Formyl-L-glutamate <=> L-Glutamate. Reaction R00525. No gene is listed for this step.
- Alternative to steps 4-5: N-Formimino-L-glutamate <=> L-Glutamate. N-Formimino-L-glutamate + H2O <=> L-Glutamate + Formamide (R02285, EC 3.5.3.8). Catalysed by formiminoglutamase: Bcer98_2309.

Betaine biosynthesis, choline => betaine (module M00555, complete in this genome)
(1) Choline <=> Betaine aldehyde. Choline + NAD+ <=> Betaine aldehyde + NADH + H+ (R08557, EC 1.1.1.1). Catalysed by choline dehydrogenase: Bcer98_1477. Alternatively: Choline + NADP+ <=> Betaine aldehyde + NADPH + H+ (R08558, EC 1.1.1.1). Catalysed by choline dehydrogenase: Bcer98_1477.
(2) Betaine aldehyde <=> Betaine. Betaine aldehyde + NAD+ + H2O <=> Betaine + NADH + 2 H+ (R02565, EC 1.2.1.8). Catalysed by betaine-aldehyde dehydrogenase: Bcer98_1476. Alternatively: Betaine aldehyde + NADP+ + H2O <=> Betaine + NADPH + 2 H+ (R02566, EC 1.2.1.8). Catalysed by betaine-aldehyde dehydrogenase: Bcer98_1476.

Glycine cleavage system (module M00621, complete in this genome)
(1) Glycine + Lipoylprotein <=> [Protein]-S8-aminomethyldihydrolipoyllysine + CO2 (R03425, EC 1.4.4.2). Catalysed by glycine cleavage system P protein (glycine dehydrogenase) subunit 1: Bcer98_2914; glycine cleavage system P protein (glycine dehydrogenase) subunit 2: Bcer98_2913.
(2) [Protein]-S8-aminomethyldihydrolipoyllysine + Tetrahydrofolate <=> Dihydrolipoylprotein + 5,10-Methylenetetrahydrofolate + Ammonia (R04125, EC 2.1.2.10). Catalysed by glycine cleavage system T protein (aminomethyltransferase): Bcer98_2915.
(3) Dihydrolipoylprotein <=> Lipoylprotein. Dihydrolipoylprotein + NAD+ <=> Lipoylprotein + NADH + H+ (R03815, EC 1.8.1.4). Catalysed by dihydrolipoyl dehydrogenase: Bcer98_2671, Bcer98_2857.
(4) From the substrate of step 2: Glycine + Tetrahydrofolate <=> Ammonia + 5,10-Methylenetetrahydrofolate. Glycine + Tetrahydrofolate + NAD+ <=> 5,10-Methylenetetrahydrofolate + Ammonia + CO2 + NADH + H+ (R01221, EC 1.4.1.27). Catalysed by glycine cleavage system P protein (glycine dehydrogenase) subunit 1: Bcer98_2914; glycine cleavage system P protein (glycine dehydrogenase) subunit 2: Bcer98_2913; dihydrolipoyl dehydrogenase: Bcer98_2671, Bcer98_2857; glycine cleavage system T protein (aminomethyltransferase): Bcer98_2915; glycine cleavage system H protein: Bcer98_3586.

Leucine biosynthesis, 2-oxoisovalerate => 2-oxoisocaproate (module M00432, complete in this genome)
(1) 3-Methyl-2-oxobutanoic acid + Acetyl-CoA <=> alpha-Isopropylmalate. alpha-Isopropylmalate + CoA <=> Acetyl-CoA + 3-Methyl-2-oxobutanoic acid + H2O (R01213, EC 2.3.3.13). Catalysed by 2-isopropylmalate synthase: Bcer98_1123.
(2) alpha-Isopropylmalate => (2R,3S)-3-Isopropylmalate. alpha-Isopropylmalate <=> 2-Isopropylmaleate + H2O (R03968, EC 4.2.1.33). Catalysed by 3-isopropylmalate/(R)-2-methylmalate dehydratase large subunit: Bcer98_1125; 3-isopropylmalate/(R)-2-methylmalate dehydratase small subunit: Bcer98_1126. Then: (2R,3S)-3-Isopropylmalate <=> 2-Isopropylmaleate + H2O (R04001, EC 4.2.1.33). Catalysed by 3-isopropylmalate/(R)-2-methylmalate dehydratase large subunit: Bcer98_1125; 3-isopropylmalate/(R)-2-methylmalate dehydratase small subunit: Bcer98_1126.
(3) (2R,3S)-3-Isopropylmalate <=> 4-Methyl-2-oxopentanoate. (2R,3S)-3-Isopropylmalate + NAD+ <=> (2S)-2-Isopropyl-3-oxosuccinate + NADH + H+ (R04426, EC 1.1.1.85). Catalysed by 3-isopropylmalate dehydrogenase: Bcer98_1124. Then: 4-Methyl-2-oxopentanoate + CO2 <=> (2S)-2-Isopropyl-3-oxosuccinate (R01652). Non-enzymatic.

Fatty acid biosynthesis, initiation (module M00082, complete in this genome)
(1) Acetyl-CoA <=> Malonyl-CoA. ATP + Acetyl-CoA + HCO3- <=> ADP + Orthophosphate + Malonyl-CoA (R00742, EC 6.4.1.2). Catalysed by acetyl-CoA carboxylase, biotin carboxylase subunit: Bcer98_1803, Bcer98_2877; acetyl-CoA carboxylase carboxyl transferase subunit alpha: Bcer98_3284; acetyl-CoA carboxylase carboxyl transferase subunit beta: Bcer98_3285; acetyl-CoA carboxylase biotin carboxyl carrier protein: Bcer98_1804, Bcer98_2878.
(2) Malonyl-CoA <=> Malonyl-[acyl-carrier protein]. Malonyl-CoA + Acyl-carrier protein <=> CoA + Malonyl-[acyl-carrier protein] (R01626, EC 2.3.1.39). Catalysed by [acyl-carrier-protein] S-malonyltransferase: Bcer98_2504.
(3) From the substrate of step 1: Acetyl-CoA <=> Acetyl-[acyl-carrier protein]. Reaction R01624. No gene is listed for this step.
(4) Acetyl-[acyl-carrier protein] + Malonyl-[acyl-carrier protein] <=> Acetoacetyl-[acp]. Reaction R04355 (Bcer98_0891), as in step 1 of module M00083.
- Alternative to steps 3-4: Acetyl-CoA + Malonyl-[acyl-carrier protein] <=> Acetoacetyl-[acp]. Acetyl-CoA + Malonyl-[acyl-carrier protein] <=> Acetoacetyl-[acp] + CoA + CO2 (R10707, EC 2.3.1.180). Catalysed by 3-oxoacyl-[acyl-carrier-protein] synthase III: Bcer98_0890, Bcer98_1823, Bcer98_2187.

dTDP-L-Rha biosynthesis, Glc-1P => dTDP-L-Rha (module M00793, complete in this genome)
(1) D-Glucose 1-phosphate <=> dTDP-glucose. dTTP + D-Glucose 1-phosphate <=> Diphosphate + dTDP-glucose (R02328, EC 2.7.7.24). Catalysed by glucose-1-phosphate thymidylyltransferase: Bcer98_0937.
(2) dTDP-glucose <=> dTDP-4-oxo-6-deoxy-D-glucose. dTDP-glucose <=> dTDP-4-oxo-6-deoxy-D-glucose + H2O (R06513, EC 4.2.1.46). Catalysed by dTDP-glucose 4,6-dehydratase: Bcer98_0939.
(3) dTDP-4-oxo-6-deoxy-D-glucose <=> dTDP-4-dehydro-beta-L-rhamnose (R06514, EC 5.1.3.13). Catalysed by dTDP-4-dehydrorhamnose 3,5-epimerase: Bcer98_0938.
(4) dTDP-4-dehydro-beta-L-rhamnose <=> dTDP-L-rhamnose. dTDP-L-rhamnose + NADP+ <=> dTDP-4-dehydro-beta-L-rhamnose + NADPH + H+ (R02777, EC 1.1.1.133). Catalysed by dTDP-4-dehydrorhamnose reductase: Bcer98_0940.

Glycogen biosynthesis, glucose-1P => glycogen/starch (module M00854, complete in this genome)
(1) D-Glucose 1-phosphate <=> UDP-glucose. UTP + D-Glucose 1-phosphate <=> Diphosphate + UDP-glucose (R00289, EC 2.7.7.9). Catalysed by UTP--glucose-1-phosphate uridylyltransferase: Bcer98_2075, Bcer98_3529.
(2) UDP-glucose <=> Amylose. Reaction R00292. No gene is listed for this step.
(3) From the substrate of step 1: D-Glucose 1-phosphate <=> ADP-glucose. ATP + D-Glucose 1-phosphate <=> Diphosphate + ADP-glucose (R00948, EC 2.7.7.27). Catalysed by glucose-1-phosphate adenylyltransferase: Bcer98_3502, Bcer98_3503.
(4) ADP-glucose <=> Amylose. ADP-glucose + Amylose <=> ADP + Amylose (R02421, EC 2.4.1.21). Catalysed by starch synthase: Bcer98_3501.
(5) Amylose <=> Starch (R02110, EC 2.4.1.18). Catalysed by 1,4-alpha-glucan branching enzyme: Bcer98_3504.

Proline metabolism (module M00972, complete in this genome)
(1) L-Ornithine <=> L-Glutamate 5-semialdehyde. L-Ornithine + 2-Oxoglutarate <=> L-Glutamate 5-semialdehyde + L-Glutamate (R00667, EC 2.6.1.13). Catalysed by ornithine--oxo-acid transaminase: Bcer98_0869.
(2) L-Glutamate 5-semialdehyde <=> (S)-1-Pyrroline-5-carboxylate. L-Glutamate 5-semialdehyde <=> (S)-1-Pyrroline-5-carboxylate + H2O (R03314). Non-enzymatic.
(3) (S)-1-Pyrroline-5-carboxylate <=> L-Proline. L-Proline + NAD+ <=> (S)-1-Pyrroline-5-carboxylate + NADH + H+ (R01248, EC 1.5.1.2). Catalysed by pyrroline-5-carboxylate reductase: Bcer98_0197, Bcer98_2833. Alternatively: L-Proline + NADP+ <=> (S)-1-Pyrroline-5-carboxylate + NADPH + H+ (R01251, EC 1.5.1.2). Catalysed by pyrroline-5-carboxylate reductase: Bcer98_0197, Bcer98_2833.
(4) L-Proline <=> (S)-1-Pyrroline-5-carboxylate. L-Proline + Quinone <=> (S)-1-Pyrroline-5-carboxylate + Hydroquinone (R01253, EC 1.5.5.2). Catalysed by proline dehydrogenase: Bcer98_3600.

Thiamine salvage pathway, HMP/HET => TMP (module M00899, complete in this genome)
(1) 5-(2-Hydroxyethyl)-4-methylthiazole <=> 4-Methyl-5-(2-phosphooxyethyl)thiazole. ATP + 5-(2-Hydroxyethyl)-4-methylthiazole <=> ADP + 4-Methyl-5-(2-phosphooxyethyl)thiazole (R04448, EC 2.7.1.50). Catalysed by hydroxyethylthiazole kinase: Bcer98_0363.
(2) New starting compound: 4-Amino-5-hydroxymethyl-2-methylpyrimidine <=> 4-Amino-2-methyl-5-(phosphooxymethyl)pyrimidine. ATP + 4-Amino-5-hydroxymethyl-2-methylpyrimidine <=> ADP + 4-Amino-2-methyl-5-(phosphooxymethyl)pyrimidine (R03471, EC 2.7.1.49). Catalysed by hydroxymethylpyrimidine/phosphomethylpyrimidine kinase: Bcer98_0621.
(3) 4-Amino-2-methyl-5-(phosphooxymethyl)pyrimidine <=> 4-Amino-5-hydroxymethyl-2-methylpyrimidine diphosphate. ATP + 4-Amino-2-methyl-5-(phosphooxymethyl)pyrimidine <=> ADP + 4-Amino-5-hydroxymethyl-2-methylpyrimidine diphosphate (R04509, EC 2.7.4.7). Catalysed by hydroxymethylpyrimidine/phosphomethylpyrimidine kinase: Bcer98_0621.
(4) 4-Amino-5-hydroxymethyl-2-methylpyrimidine diphosphate + 4-Methyl-5-(2-phosphooxyethyl)thiazole <=> Thiamin monophosphate. 4-Amino-5-hydroxymethyl-2-methylpyrimidine diphosphate + 4-Methyl-5-(2-phosphooxyethyl)thiazole <=> Diphosphate + Thiamin monophosphate (R03223, EC 2.5.1.3). Catalysed by thiamine-phosphate pyrophosphorylase: Bcer98_0364.

C10-C20 isoprenoid biosynthesis, bacteria (module M00364, complete in this genome)
(1) Dimethylallyl diphosphate + Isopentenyl diphosphate <=> Geranyl diphosphate. Dimethylallyl diphosphate + Isopentenyl diphosphate <=> Diphosphate + Geranyl diphosphate (R01658, EC 2.5.1.1). Catalysed by geranylgeranyl diphosphate synthase, type II: Bcer98_2871.
(2) Geranyl diphosphate + Isopentenyl diphosphate <=> trans,trans-Farnesyl diphosphate. Geranyl diphosphate + Isopentenyl diphosphate <=> Diphosphate + trans,trans-Farnesyl diphosphate (R02003, EC 2.5.1.10). Catalysed by geranylgeranyl diphosphate synthase, type II: Bcer98_2871.
(3) trans,trans-Farnesyl diphosphate + Isopentenyl diphosphate <=> Geranylgeranyl diphosphate. trans,trans-Farnesyl diphosphate + Isopentenyl diphosphate <=> Diphosphate + Geranylgeranyl diphosphate (R02061, EC 2.5.1.29). Catalysed by geranylgeranyl diphosphate synthase, type II: Bcer98_2871.

Pyruvate oxidation, pyruvate => acetyl-CoA (module M00307, complete in this genome)
(1) Pyruvate + Thiamin diphosphate => 2-(alpha-Hydroxyethyl)thiamine diphosphate. Pyruvate + Thiamin diphosphate <=> 2-(alpha-Hydroxyethyl)thiamine diphosphate + CO2 (R00014, EC 1.2.4.1, 2.2.1.6). Catalysed by pyruvate dehydrogenase E1 component subunit alpha: Bcer98_2674; pyruvate dehydrogenase E1 component subunit beta: Bcer98_2673; acetolactate synthase I/II/III large subunit: Bcer98_1120; acetolactate synthase I/III small subunit: Bcer98_1121.
(2) 2-(alpha-Hydroxyethyl)thiamine diphosphate + Enzyme N6-(lipoyl)lysine <=> [Dihydrolipoyllysine-residue acetyltransferase] S-acetyldihydrolipoyllysine + Thiamin diphosphate (R03270, EC 1.2.4.1). Catalysed by pyruvate dehydrogenase E1 component subunit alpha: Bcer98_2674; pyruvate dehydrogenase E1 component subunit beta: Bcer98_2673.
(3) [Dihydrolipoyllysine-residue acetyltransferase] S-acetyldihydrolipoyllysine => Acetyl-CoA + Enzyme N6-(dihydrolipoyl)lysine. Acetyl-CoA + Enzyme N6-(dihydrolipoyl)lysine <=> CoA + [Dihydrolipoyllysine-residue acetyltransferase] S-acetyldihydrolipoyllysine (R02569, EC 2.3.1.12). Catalysed by pyruvate dehydrogenase E2 component (dihydrolipoyllysine-residue acetyltransferase): Bcer98_2672.
- Alternative to steps 1-3: Pyruvate <=> Acetyl-CoA. Pyruvate + CoA + NAD+ <=> Acetyl-CoA + CO2 + NADH + H+ (R00209, EC 1.2.1.104). Catalysed by pyruvate dehydrogenase E1 component subunit alpha: Bcer98_2674; pyruvate dehydrogenase E1 component subunit beta: Bcer98_2673; dihydrolipoyl dehydrogenase: Bcer98_2671, Bcer98_2857; pyruvate dehydrogenase E2 component (dihydrolipoyllysine-residue acetyltransferase): Bcer98_2672. Alternatively: 2 Reduced ferredoxin + Acetyl-CoA + CO2 + 2 H+ <=> 2 Oxidized ferredoxin + Pyruvate + CoA (R01196, EC 1.2.7.11). Catalysed by 2-oxoglutarate/2-oxoacid ferredoxin oxidoreductase subunit alpha: Bcer98_2426; 2-oxoglutarate/2-oxoacid ferredoxin oxidoreductase subunit beta: Bcer98_2425.
(4) Enzyme N6-(dihydrolipoyl)lysine <=> Enzyme N6-(lipoyl)lysine. Reaction R07618 (Bcer98_2671, Bcer98_2857), as in step 6 of module M00009.

Phosphatidylethanolamine (PE) biosynthesis, PA => PS => PE (module M00093, complete in this genome)
(1) Phosphatidate <=> CDP-diacylglycerol. CTP + Phosphatidate <=> Diphosphate + CDP-diacylglycerol (R01799, EC 2.7.7.41). Catalysed by phosphatidate cytidylyltransferase: Bcer98_2474.
(2) CDP-diacylglycerol <=> Phosphatidylserine. CDP-diacylglycerol + L-Serine <=> CMP + Phosphatidylserine (R01800, EC 2.7.8.8). Catalysed by CDP-diacylglycerol---serine O-phosphatidyltransferase: Bcer98_1138.
(3) Phosphatidylserine <=> Phosphatidylethanolamine. Phosphatidylserine <=> Phosphatidylethanolamine + CO2 (R02055, EC 4.1.1.65). Catalysed by phosphatidylserine decarboxylase: Bcer98_3064.

Arginine biosynthesis, ornithine => arginine (module M00844, complete in this genome)
(1) Carbamoyl phosphate + L-Ornithine <=> L-Citrulline. Carbamoyl phosphate + L-Ornithine <=> Orthophosphate + L-Citrulline (R01398, EC 2.1.3.3). Catalysed by ornithine carbamoyltransferase: Bcer98_0349, Bcer98_2825.
(2) L-Citrulline + L-Aspartate <=> N-(L-Arginino)succinate. ATP + L-Citrulline + L-Aspartate <=> AMP + Diphosphate + N-(L-Arginino)succinate (R01954, EC 6.3.4.5). Catalysed by argininosuccinate synthase: Bcer98_3306.
(3) N-(L-Arginino)succinate <=> L-Arginine + Fumarate. N-(L-Arginino)succinate <=> Fumarate + L-Arginine (R01086, EC 4.3.2.1). Catalysed by argininosuccinate lyase: Bcer98_2224, Bcer98_3305.

Lipoic acid biosynthesis, animals and bacteria, octanoyl-ACP => dihydrolipoyl-H => dihydrolipoyl-E2 (module M00883, complete in this genome)
(1) Octanoyl-[acp] <=> [Glycine cleavage system H]-N6-octanoyl-L-lysine. Octanoyl-[acp] + Glycine cleavage system H <=> [Glycine cleavage system H]-N6-octanoyl-L-lysine + Acyl-carrier protein (R12428, EC 2.3.1.181). Catalysed by lipoyl(octanoyl) transferase: Bcer98_2899.
(2) [Glycine cleavage system H]-N6-octanoyl-L-lysine <=> Dihydrolipoylprotein. [Glycine cleavage system H]-N6-octanoyl-L-lysine + [Fe-S] cluster scaffold protein carrying a [4Fe-4S]2+ cluster + 2 S-Adenosyl-L-methionine + 2 Reduced [2Fe-2S] ferredoxin + 8 H+ <=> Dihydrolipoylprotein + [Fe-S] cluster scaffold protein + 2 Hydrogen sulfide + 4 Fe2+ + 2 L-Methionine + 2 5'-Deoxyadenosine + 2 Oxidized [2Fe-2S] ferredoxin (R12424, EC 2.8.1.8). Catalysed by lipoyl synthase: Bcer98_3568.
(3) Dihydrolipoylprotein <=> Enzyme N6-(dihydrolipoyl)lysine. Dihydrolipoylprotein + Lipoyl-carrier protein E2 <=> Glycine cleavage system H + Enzyme N6-(dihydrolipoyl)lysine (R12432, EC 2.3.1.204). Catalysed by lipoyl-[GcvH]:protein N-lipoyltransferase: Bcer98_3907.

GDP-Man biosynthesis, Fru-6P => GDP-Man (module M01000, complete in this genome)
(1) D-Fructose 6-phosphate <=> D-Mannose 6-phosphate. D-Mannose 6-phosphate <=> D-Fructose 6-phosphate (R00772, EC 5.3.1.8). Catalysed by mannose-6-phosphate isomerase: Bcer98_1171.
(2) D-Mannose 6-phosphate <=> D-Mannose 1-phosphate (R01818, EC 5.4.2.8). Catalysed by mannose-1-phosphate guanylyltransferase / phosphomannomutase: Bcer98_2995.
(3) D-Mannose 1-phosphate <=> GDP-mannose. GTP + D-Mannose 1-phosphate <=> Diphosphate + GDP-mannose (R00885, EC 2.7.7.13). Catalysed by mannose-1-phosphate guanylyltransferase / phosphomannomutase: Bcer98_2995.

Cysteine biosynthesis, serine => cysteine (module M00021, complete in this genome)
(1) L-Serine <=> O-Acetyl-L-serine. L-Serine + Acetyl-CoA <=> O-Acetyl-L-serine + CoA (R00586, EC 2.3.1.30). Catalysed by serine O-acetyltransferase: Bcer98_0083.
(2) O-Acetyl-L-serine + Hydrogen sulfide <=> L-Cysteine. O-Acetyl-L-serine + Hydrogen sulfide <=> L-Cysteine + Acetate (R00897, EC 2.5.1.47). Catalysed by cysteine synthase: Bcer98_0063, Bcer98_1438.

Phosphate acetyltransferase-acetate kinase pathway, acetyl-CoA => acetate (module M00579, complete in this genome)
(1) Acetyl-CoA <=> Acetyl phosphate. Acetyl-CoA + Orthophosphate <=> CoA + Acetyl phosphate (R00230, EC 2.3.1.8). Catalysed by phosphate acetyltransferase: Bcer98_3908.
(2) Acetyl phosphate <=> Acetate. ATP + Acetate <=> ADP + Acetyl phosphate (R00315, EC 2.7.2.1). Catalysed by acetate kinase: Bcer98_3310.

UDP-XylNAc biosynthesis, UDP-GlcNAc => UDP-XylNAc (module M01005, complete in this genome)
(1) UDP-N-acetyl-alpha-D-glucosamine <=> UDP-N-acetyl-2-amino-2-deoxy-D-glucuronate. UDP-N-acetyl-alpha-D-glucosamine + 2 NAD+ + H2O <=> UDP-N-acetyl-2-amino-2-deoxy-D-glucuronate + 2 NADH + 2 H+ (R00421, EC 1.1.1.136). Catalysed by UDP-N-acetyl-D-glucosamine dehydrogenase: Bcer98_0429.
(2) UDP-N-acetyl-2-amino-2-deoxy-D-glucuronate <=> UDP-N-acetyl-alpha-D-xylosamine. UDP-N-acetyl-2-amino-2-deoxy-D-glucuronate <=> UDP-N-acetyl-alpha-D-xylosamine + CO2 (R13350, EC 4.1.1.128). Catalysed by UDP-N-acetyl-alpha-D-glucosaminuronate decarboxylase: Bcer98_0430.

beta-Oxidation (module M00087, partly present)
(1) Palmitoyl-CoA <=> trans-Hexadec-2-enoyl-CoA. Reaction R01279. No gene is listed for this step.
(2) trans-Hexadec-2-enoyl-CoA <=> (S)-3-Hydroxyhexadecanoyl-CoA. (S)-3-Hydroxyhexadecanoyl-CoA <=> trans-Hexadec-2-enoyl-CoA + H2O (R04738, EC 4.2.1.17). Catalysed by enoyl-CoA hydratase: Bcer98_3224.
(3) (S)-3-Hydroxyhexadecanoyl-CoA <=> 3-Oxopalmitoyl-CoA. (S)-3-Hydroxyhexadecanoyl-CoA + NAD+ <=> 3-Oxopalmitoyl-CoA + NADH + H+ (R04737, EC 1.1.1.35). Catalysed by 3-hydroxyacyl-CoA dehydrogenase: Bcer98_3597.
(4) 3-Oxopalmitoyl-CoA <=> Tetradecanoyl-CoA + Acetyl-CoA. Tetradecanoyl-CoA + Acetyl-CoA <=> CoA + 3-Oxopalmitoyl-CoA (R03991, EC 2.3.1.16). Catalysed by acetyl-CoA acyltransferase: Bcer98_3596.
(5) Tetradecanoyl-CoA <=> trans-Tetradec-2-enoyl-CoA. Reaction R03990. No gene is listed for this step.
(6) trans-Tetradec-2-enoyl-CoA <=> (S)-3-Hydroxytetradecanoyl-CoA. (S)-3-Hydroxytetradecanoyl-CoA <=> trans-Tetradec-2-enoyl-CoA + H2O (R04740, EC 4.2.1.17). Catalysed by enoyl-CoA hydratase: Bcer98_3224.
(7) (S)-3-Hydroxytetradecanoyl-CoA <=> 3-Oxotetradecanoyl-CoA. (S)-3-Hydroxytetradecanoyl-CoA + NAD+ <=> 3-Oxotetradecanoyl-CoA + NADH (R04739, EC 1.1.1.35). Catalysed by 3-hydroxyacyl-CoA dehydrogenase: Bcer98_3597.
(8) 3-Oxotetradecanoyl-CoA <=> Lauroyl-CoA + Acetyl-CoA. Lauroyl-CoA + Acetyl-CoA <=> CoA + 3-Oxotetradecanoyl-CoA (R03858, EC 2.3.1.16). Catalysed by acetyl-CoA acyltransferase: Bcer98_3596.
(9) Lauroyl-CoA <=> 2-trans-Dodecenoyl-CoA. Reaction R03857. No gene is listed for this step.
(10) 2-trans-Dodecenoyl-CoA <=> (S)-3-Hydroxydodecanoyl-CoA. (S)-3-Hydroxydodecanoyl-CoA <=> 2-trans-Dodecenoyl-CoA + H2O (R04170, EC 4.2.1.17). Catalysed by enoyl-CoA hydratase: Bcer98_3224.
(11) (S)-3-Hydroxydodecanoyl-CoA <=> 3-Oxododecanoyl-CoA. (S)-3-Hydroxydodecanoyl-CoA + NAD+ <=> 3-Oxododecanoyl-CoA + NADH + H+ (R04741, EC 1.1.1.35). Catalysed by 3-hydroxyacyl-CoA dehydrogenase: Bcer98_3597.
(12) 3-Oxododecanoyl-CoA <=> Decanoyl-CoA + Acetyl-CoA. Decanoyl-CoA + Acetyl-CoA <=> CoA + 3-Oxododecanoyl-CoA (R04742, EC 2.3.1.16). Catalysed by acetyl-CoA acyltransferase: Bcer98_3596.
(13) Decanoyl-CoA <=> trans-Dec-2-enoyl-CoA. Reaction R04754. No gene is listed for this step.
(14) trans-Dec-2-enoyl-CoA <=> (S)-Hydroxydecanoyl-CoA. (S)-Hydroxydecanoyl-CoA <=> trans-Dec-2-enoyl-CoA + H2O (R04744, EC 4.2.1.17). Catalysed by enoyl-CoA hydratase: Bcer98_3224.
(15) (S)-Hydroxydecanoyl-CoA <=> 3-Oxodecanoyl-CoA. (S)-Hydroxydecanoyl-CoA + NAD+ <=> 3-Oxodecanoyl-CoA + NADH + H+ (R04743, EC 1.1.1.35). Catalysed by 3-hydroxyacyl-CoA dehydrogenase: Bcer98_3597.
(16) 3-Oxodecanoyl-CoA <=> Octanoyl-CoA + Acetyl-CoA. Octanoyl-CoA + Acetyl-CoA <=> CoA + 3-Oxodecanoyl-CoA (R03778, EC 2.3.1.16). Catalysed by acetyl-CoA acyltransferase: Bcer98_3596.
(17) Octanoyl-CoA <=> trans-Oct-2-enoyl-CoA. Reaction R03777. No gene is listed for this step.
(18) trans-Oct-2-enoyl-CoA <=> (S)-3-Hydroxyoctanoyl-CoA. (S)-3-Hydroxyoctanoyl-CoA <=> trans-Oct-2-enoyl-CoA + H2O (R04746, EC 4.2.1.17). Catalysed by enoyl-CoA hydratase: Bcer98_3224.
(19) (S)-3-Hydroxyoctanoyl-CoA <=> 3-Oxooctanoyl-CoA. (S)-3-Hydroxyoctanoyl-CoA + NAD+ <=> 3-Oxooctanoyl-CoA + NADH + H+ (R04745, EC 1.1.1.35). Catalysed by 3-hydroxyacyl-CoA dehydrogenase: Bcer98_3597.
(20) 3-Oxooctanoyl-CoA <=> Hexanoyl-CoA + Acetyl-CoA. Hexanoyl-CoA + Acetyl-CoA <=> CoA + 3-Oxooctanoyl-CoA (R04747, EC 2.3.1.16). Catalysed by acetyl-CoA acyltransferase: Bcer98_3596.
(21) Hexanoyl-CoA <=> trans-Hex-2-enoyl-CoA. Hexanoyl-CoA + FAD <=> trans-Hex-2-enoyl-CoA + FADH2 (R04751, EC 1.3.8.1). Catalysed by butyryl-CoA dehydrogenase: Bcer98_3862.
(22) trans-Hex-2-enoyl-CoA <=> (S)-Hydroxyhexanoyl-CoA. Reaction R04749. No gene is listed for this step.
(23) (S)-Hydroxyhexanoyl-CoA <=> 3-Oxohexanoyl-CoA. (S)-Hydroxyhexanoyl-CoA + NAD+ <=> 3-Oxohexanoyl-CoA + NADH + H+ (R04748, EC 1.1.1.35). Catalysed by 3-hydroxyacyl-CoA dehydrogenase: Bcer98_3597.
(24) 3-Oxohexanoyl-CoA <=> Butanoyl-CoA + Acetyl-CoA. Acetyl-CoA + Butanoyl-CoA <=> CoA + 3-Oxohexanoyl-CoA (R01177, EC 2.3.1.16, 2.3.1.9). Catalysed by acetyl-CoA C-acetyltransferase: Bcer98_2722, Bcer98_3865; acetyl-CoA acyltransferase: Bcer98_3596.
(25) Butanoyl-CoA <=> Crotonoyl-CoA. Butanoyl-CoA + FAD <=> FADH2 + Crotonoyl-CoA (R01175, EC 1.3.8.1). Catalysed by butyryl-CoA dehydrogenase: Bcer98_3862.
(26) Crotonoyl-CoA <=> (S)-3-Hydroxybutanoyl-CoA. (S)-3-Hydroxybutanoyl-CoA <=> Crotonoyl-CoA + H2O (R03026, EC 4.2.1.150, 4.2.1.17). Catalysed by short-chain-enoyl-CoA hydratase: Bcer98_1806; enoyl-CoA hydratase: Bcer98_3224.
(27) (S)-3-Hydroxybutanoyl-CoA <=> Acetoacetyl-CoA. (S)-3-Hydroxybutanoyl-CoA + NAD+ <=> Acetoacetyl-CoA + NADH + H+ (R01975, EC 1.1.1.35). Catalysed by 3-hydroxyacyl-CoA dehydrogenase: Bcer98_3597.
(28) Acetoacetyl-CoA <=> Acetyl-CoA. 2 Acetyl-CoA <=> CoA + Acetoacetyl-CoA (R00238, EC 2.3.1.16, 2.3.1.9). Catalysed by acetyl-CoA C-acetyltransferase: Bcer98_2722, Bcer98_3865; acetyl-CoA acyltransferase: Bcer98_3596.

Pentose phosphate pathway (Pentose phosphate cycle) (module M00004, partly present)
(1) beta-D-Glucose 6-phosphate <=> D-Glucono-1,5-lactone 6-phosphate. Reaction R02736 or R10907. No gene is listed for this step.
(2) D-Glucono-1,5-lactone 6-phosphate <=> 6-Phospho-D-gluconate. D-Glucono-1,5-lactone 6-phosphate + H2O <=> 6-Phospho-D-gluconate (R02035, EC 3.1.1.31). Catalysed by 6-phosphogluconolactonase: Bcer98_2410.
(3) 6-Phospho-D-gluconate <=> D-Ribulose 5-phosphate. 6-Phospho-D-gluconate + NADP+ <=> D-Ribulose 5-phosphate + CO2 + NADPH + H+ (R01528, EC 1.1.1.44). Catalysed by 6-phosphogluconate dehydrogenase: Bcer98_1665. Alternatively: 6-Phospho-D-gluconate + NAD+ <=> D-Ribulose 5-phosphate + CO2 + NADH + H+ (R10221, EC 1.1.1.343). Catalysed by 6-phosphogluconate dehydrogenase: Bcer98_1665.
(4) D-Ribulose 5-phosphate <=> D-Xylulose 5-phosphate. Reaction R01529 (Bcer98_2512), as in step 4 of module M00007.
(5) From the product of step 3: D-Ribulose 5-phosphate <=> D-Ribose 5-phosphate. Reaction R01056 (Bcer98_3837), as in step 5 of module M00007.
